Model Exported from COBRA Toolbox (CarolinSchulte/bacteroid-metabolism): Glycogen metabolism
Organism: an organism or community that the file does not name
3 reactions and 6 genes.

- ATP + H+ + Glucose-1-phosphate => PPi + ADPglucose in the cytosol_0. ATP:alpha-D-glucose-1-phosphate adenylyltransferase (EC 2.7.7.27), encoded by RL_RS21230. GlgC detected in bacteroid proteome; glycogen produced by R. leguminosarum according to Lodwig et al. 2005
- 13 ADPglucose => 13 ADP + 13 H+ + Glycogen in the cytosol_0. glycogen synthase (ADPGlc) (EC 2.4.1.21), encoded by RL_RS21235 and (RL_RS21225 or RL_RS36465). Average chain length of glycogen assumed to be 13 acoording to Wang and Wise 2011 ; GlgB1 detected in bacteroid proteome; glgA essential for bacteroids according to Wheatley et al. 2020
- 13 Phosphate + Glycogen => 13 Glucose-1-phosphate in the cytosol_0. 1,4-alpha-glucan-debranching enzyme (EC 2.4.1.1), encoded by RL_RS21220 and RL_RS21245. glycogen produced by R. leguminosarum according to Lodwig et al. 2005